Exchange and demand reactions in Rikenella microfusus DSM 15922
Subsystem of EMBL GEMs Rikenella microfusus DSM 15922, a genome-scale metabolic model of Rikenella microfusus DSM 15922. It holds 118 reactions.

Boundary reactions, extracellular space, both ways: (S)-Propane-1,2-diol; D-Glucose; H2O; 2',3'-Cyclic AMP; 2',3'-Cyclic CMP; 2',3'-Cyclic GMP; 2',3'-Cyclic UMP; H+; 2-Phosphoglycolate; L-Leucine; Chloride; L-Arabinose; L Arabinitol; 4-Aminobutanoate; Acetaldehyde; Acetate; Choline; Phosphate; Inosine; Ammonium; L-Malate; L-Glutamine; Cys-Gly; Maltose; N-Acetyl-D-glucosamine(anhydrous)N-Acetylmuramic acid; D Arabinose; Fe3+; L-Aspartate; Potassium; Methanol; Butyrate (n-C4:0); Benzoate; Calcium; Cellulose (n=6 repeating units); Choline sulfate; Magnesium; Mn2+; Co2+; Zinc; Formate; CO2; Cu2+; O2; L-Glutamate; Deoxycytidine; D-Serine; Phosphoethanolamine KDO(2)-lipid (A); D-Galacturonate; Ethanolamine; Ethanol; H2; Fe2+; Enterochelin; Fe-enterobactin; D-Fructuronate; Sn-Glycero-3-phosphoethanolamine; Glycerophosphoglycerol; D-Galactose; Beta D-Galactose; Galactitol; D-Glucosamine 6-phosphate; D-Gluconate; D-Glucuronate; Beta-1,3/1,4-glucan (Barley, n=6, Glc beta1->3,4 Glc); Beta-1,3/1,4-glucan (Barley, n=4, Glc beta1->3,4 Glc); D-Glyceraldehyde; Glycolate; Glycogen; Glycerol; Guanosine; Guanine; Hydrogen sulfide; 4-Hydroxyphenylacetate; Hypoxanthine; L-Idonate; L-Isoleucine; Myo-Inositol; KDO(2)-lipid IV(A); Lactose; L-alanine-L-glutamate; L-Lactate; Laminaribiose; Laminarin (n=30 repeat units, beta -1,3 glc); D-Mannose 1-phosphate; D-Mannose 6-phosphate; Mannotetraose; Melibiose; Undecaprenyl-diphospho-N-acetylmuramoyl-(N-acetylglucosamine)-L-ala-D-glu-meso-2,6-diaminopimeloyl-D-ala-D-ala; Undecaprenyl diphosphate; Methanesulfonate; Nitrite; Nitrate; Undecaprenyl diphosphate galactose-rhamnose-mannose-abequose-acetyl; Propionate (n-C3:0); L-Prolinylglycine; Pyridoxine; Pyruvate; Sulfate; L-Valine; Ribitol; Spermidine; Urea; Sulfite; Sulfur; D-tartrate; Thymine; Tmp; Toluene; Thiosulfate; Undecaprenyl phosphate; Xanthosine; Xylan (4 backbone units, 1 glcur side chain); Xylotriose; Xylobiose.

Boundary reactions, cytosol, leaves the system: 2-Octaprenyl-6-hydroxyphenol; 4-Hydroxy-benzyl alcohol; 5'-deoxyribose; Lipoate (protein bound).